Glycerophospholipid metabolism in an organism or community that the file does not name
Subsystem of P2_F11 (Mvgnu/glyclact), a genome-scale metabolic model of an organism or community that the file does not name. It holds 157 reactions and 27 genes.
The model file names no subsystems; reactions are grouped by the subsystem or pathway that their identifiers have in BiGG, VMH, KEGG or MetaCyc, so a group may be only a fragment of its pathway.

1. 2-acyl-glycerophospho-ethanolamine acyltransferase (n-C14:0)
   2-Acyl-sn-glycero-3-phosphoethanolamine (n-C14:0) + ATP + Tetradecanoate (n-C14:0) → AMP + Phosphatidylethanolamine (ditetradecanoyl, n-C14:0) + Diphosphate  (cytosol)
   Genes: PLHLHKII_00127 or PLHLHKII_03928

2. 2-acyl-glycerophospho-ethanolamine acyltransferase (n-C16:0), EC 2.3.1.40
   2-Acyl-sn-glycero-3-phosphoethanolamine (n-C16:0) + ATP + Hexadecanoate (n-C16:0) → AMP + Phosphatidylethanolamine (dihexadecanoyl, n-C16:0) + Diphosphate  (cytosol)
   Genes: PLHLHKII_00127 or PLHLHKII_03928

3. 2-acyl-glycerophospho-ethanolamine acyltransferase (n-C18:0), EC 2.3.1.40
   2-Acyl-sn-glycero-3-phosphoethanolamine (n-C18:0) + ATP + Octadecanoate (n-C18:0) → AMP + Phosphatidylethanolamine (dioctadecanoyl, n-C18:0) + Diphosphate  (cytosol)
   Genes: PLHLHKII_00127 or PLHLHKII_03928

4. 2-acyl-glycerophospho-ethanolamine acyltransferase (n-C18:1)
   2-Acyl-sn-glycero-3-phosphoethanolamine (n-C18:1) + ATP + Octadecenoate (n-C18:1) → AMP + Phosphatidylethanolamine (dioctadec-11-enoyl, n-C18:1) + Diphosphate  (cytosol)
   Genes: PLHLHKII_00127 or PLHLHKII_03928

5. 2-acyl-glycerophospho-glycerol acyltransferase (n-C14:0)
   2-Acyl-sn-glycero-3-phosphoglycerol (n-C14:0) + ATP + Tetradecanoate (n-C14:0) → AMP + Phosphatidylglycerol (ditetradecanoyl, n-C14:0) + Diphosphate  (cytosol)
   Genes: PLHLHKII_00127 or PLHLHKII_03928

6. 2-acyl-glycerophospho-glycerol acyltransferase (n-C16:0)
   2-Acyl-sn-glycero-3-phosphoglycerol (n-C16:0) + ATP + Hexadecanoate (n-C16:0) → AMP + Phosphatidylglycerol (dihexadecanoyl, n-C16:0) + Diphosphate  (cytosol)
   Genes: PLHLHKII_00127 or PLHLHKII_03928

7. 2-acyl-glycerophospho-glycerol acyltransferase (n-C18:0)
   2-Acyl-sn-glycero-3-phosphoglycerol (n-C18:0) + ATP + Octadecanoate (n-C18:0) → AMP + Phosphatidylglycerol (dioctadecanoyl, n-C18:0) + Diphosphate  (cytosol)
   Genes: PLHLHKII_00127 or PLHLHKII_03928

8. 2-acyl-glycerophospho-glycerol acyltransferase (n-C18:1)
   2-Acyl-sn-glycero-3-phosphoglycerol (n-C18:1) + ATP + Octadecenoate (n-C18:1) → AMP + Phosphatidylglycerol (dioctadec-11-enoyl, n-C18:1) + Diphosphate  (cytosol)
   Genes: PLHLHKII_00127 or PLHLHKII_03928

9. Acyl-(acyl carrier protein):phosphate acyltransferase (C12:0)
   Dodecanoyl-ACP (n-C12:0ACP) + H+ + Phosphate → Acyl carrier protein + Dodecanoly-phosphate (n-C12:0)  (cytosol)
   Genes: PLHLHKII_00751 and PLHLHKII_00755

10. Acyl-phosphate:glycerol-3-phosphate acyltransferase (C12:0)
   Dodecanoly-phosphate (n-C12:0) + Glycerol 3-phosphate → 1-dodecanoyl-sn-glycerol 3-phosphate + H+ + Phosphate  (cytosol)
   Genes: PLHLHKII_02916

11. 1-tetradecanoyl-sn-glycerol 3-phosphate O-acyltransferase (n-C12:0), EC 2.3.1.51
   1-dodecanoyl-sn-glycerol 3-phosphate + Dodecanoyl-ACP (n-C12:0ACP) → Acyl carrier protein + 1,2-didodecanoyl-sn-glycerol 3-phosphate  (cytosol)
   Genes: PLHLHKII_02884

12. CDP-diacylglycerol synthetase (n-C12:0), EC 2.7.7.41
   CTP + H+ + 1,2-didodecanoyl-sn-glycerol 3-phosphate → CDP-1,2-didodecanoylglycerol + Diphosphate  (cytosol)
   Genes: PLHLHKII_00126 or PLHLHKII_03170

13. CDP-Diacylglycerol pyrophostatase (n-C12:0), EC 3.6.1.26
   CDP-1,2-didodecanoylglycerol + H2O → CMP + 2 H+ + 1,2-didodecanoyl-sn-glycerol 3-phosphate  (cytosol)
   Genes: PLHLHKII_04165

14. Phosphatidate phosphatase (n-C12:0)
   H2O + 1,2-didodecanoyl-sn-glycerol 3-phosphate → 1,2-Diacyl-sn-glycerol (didodecanoyl, n-C12:0) + Phosphate  (cytosol)
   Genes: PLHLHKII_00046

15. Diacylglycerol kinase (n-C12:0)
   1,2-Diacyl-sn-glycerol (didodecanoyl, n-C12:0) + ATP → ADP + H+ + 1,2-didodecanoyl-sn-glycerol 3-phosphate  (cytosol)
   Genes: PLHLHKII_04279

16. Phosphatidylglycerol synthase (n-C12:0), EC 2.7.8.5
   CDP-1,2-didodecanoylglycerol + Glycerol 3-phosphate → CMP + H+ + Phosphatidylglycerophosphate (didodecanoyl, n-C12:0)  (cytosol)
   Genes: PLHLHKII_02716

17. Phosphatidylglycerol phosphate phosphatase (n-C14:0), EC 3.1.3.27
   H2O + Phosphatidylglycerophosphate (didodecanoyl, n-C12:0) → Phosphatidylglycerol (didodecanoyl, n-C12:0) + Phosphate  (cytosol)
   Genes: PLHLHKII_00046 or PLHLHKII_01490

18. Phosphatidylserine syntase (n-C12:0), EC 2.7.8.8
   CDP-1,2-didodecanoylglycerol + L-Serine → CMP + H+ + Phosphatidylserine (didodecanoyl, n-C12:0)  (cytosol)
   Genes: PLHLHKII_03607

19. Phosphatidylserine decarboxylase (n-C12:0), EC 4.1.1.65
   H+ + Phosphatidylserine (didodecanoyl, n-C12:0) → CO2 + Phosphatidylethanolamine (didodecanoyl, n-C12:0)  (cytosol)
   Genes: PLHLHKII_04711

20. Acylphosphatase (C12:0)
   Dodecanoly-phosphate (n-C12:0) + H2O → Dodecanoate (n-C12:0) + 2 H+ + Phosphate  (cytosol)
   Genes: PLHLHKII_00870

21. 2-acyl-glycerophospho-ethanolamine acyltransferase (n-C12:0)
   2-Acyl-sn-glycero-3-phosphoethanolamine (n-C12:0) + ATP + Dodecanoate (n-C12:0) → AMP + Phosphatidylethanolamine (didodecanoyl, n-C12:0) + Diphosphate  (cytosol)
   Genes: PLHLHKII_00127 or PLHLHKII_03928

22. 2-acyl-glycerophospho-glycerol acyltransferase (n-C12:0)
   2-Acyl-sn-glycero-3-phosphoglycerol (n-C12:0) + ATP + Dodecanoate (n-C12:0) → AMP + Phosphatidylglycerol (didodecanoyl, n-C12:0) + Diphosphate  (cytosol)
   Genes: PLHLHKII_00127 or PLHLHKII_03928

23. Acyl-(acyl carrier protein):phosphate acyltransferase (C14:1)
   H+ + Phosphate + Cis-tetradec-7-enoyl-[acyl-carrier protein] (n-C14:1) → Acyl carrier protein + Tetradecanoyl-phosphate (n-C14:1)  (cytosol)
   Genes: PLHLHKII_00751 and PLHLHKII_00755

24. Acyl-phosphate:glycerol-3-phosphate acyltransferase (C14:1)
   Glycerol 3-phosphate + Tetradecanoyl-phosphate (n-C14:1) → 1-tetradec-7-enoyl-sn-glycerol 3-phosphate + H+ + Phosphate  (cytosol)
   Genes: PLHLHKII_02916

25. 1-tetradec-7-enoyl-sn-glycerol 3-phosphate O-acyltransferase (n-C14:1), EC 2.3.1.51
   1-tetradec-7-enoyl-sn-glycerol 3-phosphate + Cis-tetradec-7-enoyl-[acyl-carrier protein] (n-C14:1) → Acyl carrier protein + 1,2-ditetradec-7-enoyl-sn-glycerol 3-phosphate  (cytosol)
   Genes: PLHLHKII_02884

26. CDP-diacylglycerol synthetase (n-C14:1), EC 2.7.7.41
   CTP + H+ + 1,2-ditetradec-7-enoyl-sn-glycerol 3-phosphate → CDP-1,2-ditetradec-7-enoylglycerol + Diphosphate  (cytosol)
   Genes: PLHLHKII_00126 or PLHLHKII_03170

27. CDP-Diacylglycerol pyrophostatase (n-C14:1), EC 3.6.1.26
   CDP-1,2-ditetradec-7-enoylglycerol + H2O → CMP + 2 H+ + 1,2-ditetradec-7-enoyl-sn-glycerol 3-phosphate  (cytosol)
   Genes: PLHLHKII_04165

28. Phosphatidate phosphatase (n-C14:1)
   H2O + 1,2-ditetradec-7-enoyl-sn-glycerol 3-phosphate → 1,2-Diacyl-sn-glycerol (ditetradec-7-enoyl, n-C14:1) + Phosphate  (cytosol)
   Genes: PLHLHKII_00046

29. Diacylglycerol kinase (n-C14:1)
   1,2-Diacyl-sn-glycerol (ditetradec-7-enoyl, n-C14:1) + ATP → ADP + H+ + 1,2-ditetradec-7-enoyl-sn-glycerol 3-phosphate  (cytosol)
   Genes: PLHLHKII_04279

30. Phosphatidylglycerol synthase (n-C14:1)
   CDP-1,2-ditetradec-7-enoylglycerol + Glycerol 3-phosphate → CMP + H+ + Phosphatidylglycerophosphate (ditetradec-7-enoyl, n-C14:1)  (cytosol)
   Genes: PLHLHKII_02716

31. Phosphatidylglycerol phosphate phosphatase (n-C14:1)
   H2O + Phosphatidylglycerophosphate (ditetradec-7-enoyl, n-C14:1) → Phosphatidylglycerol (ditetradec-7-enoyl, n-C14:1) + Phosphate  (cytosol)
   Genes: PLHLHKII_00046 or PLHLHKII_01490

32. Phosphatidylserine syntase (n-C14:1)
   CDP-1,2-ditetradec-7-enoylglycerol + L-Serine → CMP + H+ + Phosphatidylserine (ditetradec-7-enoyl, n-C14:1)  (cytosol)
   Genes: PLHLHKII_03607

33. Phosphatidylserine decarboxylase (n-C14:1)
   H+ + Phosphatidylserine (ditetradec-7-enoyl, n-C14:1) → CO2 + Phosphatidylethanolamine (ditetradec-7-enoyl, n-C14:1)  (cytosol)
   Genes: PLHLHKII_04711

34. Acylphosphatase (C14:1)
   H2O + Tetradecanoyl-phosphate (n-C14:1) → 2 H+ + Phosphate + Tetradecenoate (n-C14:1)  (cytosol)
   Genes: PLHLHKII_00870

35. 2-acyl-glycerophospho-ethanolamine acyltransferase (n-C14:1)
   2-Acyl-sn-glycero-3-phosphoethanolamine (n-C14:1) + ATP + Tetradecenoate (n-C14:1) → AMP + Phosphatidylethanolamine (ditetradec-7-enoyl, n-C14:1) + Diphosphate  (cytosol)
   Genes: PLHLHKII_00127 or PLHLHKII_03928

36. 2-acyl-glycerophospho-glycerol acyltransferase (n-C14:1)
   2-Acyl-sn-glycero-3-phosphoglycerol (n-C14:1) + ATP + Tetradecenoate (n-C14:1) → AMP + Phosphatidylglycerol (ditetradec-7-enoyl, n-C14:1) + Diphosphate  (cytosol)
   Genes: PLHLHKII_00127 or PLHLHKII_03928

37. Acyl-(acyl carrier protein):phosphate acyltransferase (C16:1)
   H+ + Cis-hexadec-9-enoyl-[acyl-carrier protein] (n-C16:1) + Phosphate → Acyl carrier protein + Hexadecanoyl-phosphate (n-C16:1)  (cytosol)
   Genes: PLHLHKII_00751 and PLHLHKII_00755

38. Acyl-phosphate:glycerol-3-phosphate acyltransferase (C16:1)
   Glycerol 3-phosphate + Hexadecanoyl-phosphate (n-C16:1) → 1-hexadec-9-enoyl-sn-glycerol 3-phosphate + H+ + Phosphate  (cytosol)
   Genes: PLHLHKII_02916

39. 1-hexadec-7-enoyl-sn-glycerol 3-phosphate O-acyltransferase (n-C16:1), EC 2.3.1.51
   1-hexadec-9-enoyl-sn-glycerol 3-phosphate + Cis-hexadec-9-enoyl-[acyl-carrier protein] (n-C16:1) → Acyl carrier protein + 1,2-dihexadec-9-enoyl-sn-glycerol 3-phosphate  (cytosol)
   Genes: PLHLHKII_00127 or PLHLHKII_02884

40. CDP-diacylglycerol synthetase (n-C16:1), EC 2.7.7.41
   CTP + H+ + 1,2-dihexadec-9-enoyl-sn-glycerol 3-phosphate → CDP-1,2-dihexadec-9-enoylglycerol + Diphosphate  (cytosol)
   Genes: PLHLHKII_00126 or PLHLHKII_03170

41. CDP-Diacylglycerol pyrophostatase (n-C16:1), EC 3.6.1.26
   CDP-1,2-dihexadec-9-enoylglycerol + H2O → CMP + 2 H+ + 1,2-dihexadec-9-enoyl-sn-glycerol 3-phosphate  (cytosol)
   Genes: PLHLHKII_04165

42. Phosphatidate phosphatase (n-C16:1)
   H2O + 1,2-dihexadec-9-enoyl-sn-glycerol 3-phosphate → 1,2-Diacyl-sn-glycerol (dihexadec-9-enoyl, n-C16:1) + Phosphate  (cytosol)
   Genes: PLHLHKII_00046

43. Diacylglycerol kinase (n-C16:1)
   1,2-Diacyl-sn-glycerol (dihexadec-9-enoyl, n-C16:1) + ATP → ADP + H+ + 1,2-dihexadec-9-enoyl-sn-glycerol 3-phosphate  (cytosol)
   Genes: PLHLHKII_04279

44. Phosphatidylglycerol synthase (n-C16:1), EC 2.7.8.5
   CDP-1,2-dihexadec-9-enoylglycerol + Glycerol 3-phosphate → CMP + H+ + Phosphatidylglycerophosphate (dihexadec-9-enoyl, n-C16:1)  (cytosol)
   Genes: PLHLHKII_02716

45. Phosphatidylglycerol phosphate phosphatase (n-C16:1), EC 3.1.3.27
   H2O + Phosphatidylglycerophosphate (dihexadec-9-enoyl, n-C16:1) → Phosphatidylglycerol (dihexadec-9-enoyl, n-C16:1) + Phosphate  (cytosol)
   Genes: PLHLHKII_00046 or PLHLHKII_01490

46. Phosphatidylserine syntase (n-C16:1), EC 2.7.8.8
   CDP-1,2-dihexadec-9-enoylglycerol + L-Serine → CMP + H+ + Phosphatidylserine (dihexadec-9-enoyl, n-C16:1)  (cytosol)
   Genes: PLHLHKII_03607

47. Phosphatidylserine decarboxylase (n-C16:1), EC 4.1.1.65
   H+ + Phosphatidylserine (dihexadec-9-enoyl, n-C16:1) → CO2 + Phosphatidylethanolamine (dihexadec-9enoyl, n-C16:1)  (cytosol)
   Genes: PLHLHKII_04711

48. Acylphosphatase (C16:1)
   H2O + Hexadecanoyl-phosphate (n-C16:1) → 2 H+ + Hexadecenoate (n-C16:1) + Phosphate  (cytosol)
   Genes: PLHLHKII_00870

49. 2-acyl-glycerophospho-ethanolamine acyltransferase (n-C16:1)
   2-Acyl-sn-glycero-3-phosphoethanolamine (n-C16:1) + ATP + Hexadecenoate (n-C16:1) → AMP + Phosphatidylethanolamine (dihexadec-9enoyl, n-C16:1) + Diphosphate  (cytosol)
   Genes: PLHLHKII_00127 or PLHLHKII_03928

50. 2-acyl-glycerophospho-glycerol acyltransferase (n-C16:1)
   2-Acyl-sn-glycero-3-phosphoglycerol (n-C16:1) + ATP + Hexadecenoate (n-C16:1) → AMP + Phosphatidylglycerol (dihexadec-9-enoyl, n-C16:1) + Diphosphate  (cytosol)
   Genes: PLHLHKII_00127 or PLHLHKII_03928

51. Aldose reductase (acetol)
   Acetol cytosol + H+ + Nicotinamide adenine dinucleotide - reduced → (R)-Propane-1,2-diol + Nicotinamide adenine dinucleotide  (cytosol)
   Genes: PLHLHKII_04136

52. Glycerophosphodiester phosphodiesterase (Glycerophosphocholine), EC 3.1.4.2, 3.1.4.46
   Sn-Glycero-3-phosphocholine + H2O → Choline + Glycerol 3-phosphate + H+  (cytosol)
   Genes: PLHLHKII_02061

53. Glycerol-3-phosphate acyltransferase (C12:0), EC 2.3.1.15
   Dodecanoyl-ACP (n-C12:0ACP) + Glycerol 3-phosphate → 1-dodecanoyl-sn-glycerol 3-phosphate + Acyl carrier protein  (cytosol)
   Genes: PLHLHKII_04278 or (PLHLHKII_00751 and PLHLHKII_04278)

54. Glycerol-3-phosphate acyltransferase (C14:1), EC 2.3.1.15
   Glycerol 3-phosphate + Cis-tetradec-7-enoyl-[acyl-carrier protein] (n-C14:1) → 1-tetradec-7-enoyl-sn-glycerol 3-phosphate + Acyl carrier protein  (cytosol)
   Genes: PLHLHKII_04278 or (PLHLHKII_00751 and PLHLHKII_04278)

55. Glycerol-3-phosphate acyltransferase (C16:1), EC 2.3.1.15
   Glycerol 3-phosphate + Cis-hexadec-9-enoyl-[acyl-carrier protein] (n-C16:1) → 1-hexadec-9-enoyl-sn-glycerol 3-phosphate + Acyl carrier protein  (cytosol)
   Genes: PLHLHKII_04278 or (PLHLHKII_00751 and PLHLHKII_04278)

56. Phosphatidylglycerol synthase (n-C14:0)
   CDP-1,2-ditetradecanoylglycerol + Glycerol 3-phosphate → CMP + H+ + Phosphatidylglycerophosphate (ditetradecanoyl, n-C14:0)  (cytosol)
   Genes: PLHLHKII_02716

57. Phosphatidylglycerol phosphate phosphatase (n-C14:0)
   H2O + Phosphatidylglycerophosphate (ditetradecanoyl, n-C14:0) → Phosphatidylglycerol (ditetradecanoyl, n-C14:0) + Phosphate  (cytosol)
   Genes: PLHLHKII_00046 or PLHLHKII_01490

58. Phosphatidylglycerol synthase (n-C16:0), EC 2.7.8.5
   CDP-1,2-dihexadecanoylglycerol + Glycerol 3-phosphate → CMP + H+ + Phosphatidylglycerophosphate (dihexadecanoyl, n-C16:0)  (cytosol)
   Genes: PLHLHKII_02716

59. Phosphatidylglycerol phosphate phosphatase (n-C16:0), EC 3.1.3.27
   H2O + Phosphatidylglycerophosphate (dihexadecanoyl, n-C16:0) → Phosphatidylglycerol (dihexadecanoyl, n-C16:0) + Phosphate  (cytosol)
   Genes: PLHLHKII_00046 or PLHLHKII_01490

60. Phosphatidylglycerol synthase (n-C18:0), EC 2.7.8.5
   CDP-1,2-dioctadecanoylglycerol + Glycerol 3-phosphate → CMP + H+ + Phosphatidylglycerophosphate (dioctadecanoyl, n-C18:0)  (cytosol)
   Genes: PLHLHKII_02716

61. Phosphatidylglycerol phosphate phosphatase (n-C18:0), EC 3.1.3.27
   H2O + Phosphatidylglycerophosphate (dioctadecanoyl, n-C18:0) → Phosphatidylglycerol (dioctadecanoyl, n-C18:0) + Phosphate  (cytosol)
   Genes: PLHLHKII_00046 or PLHLHKII_01490

62. Phosphatidylglycerol synthase (n-C18:1), EC 2.7.8.5
   CDP-1,2-dioctadec-11-enoylglycerol + Glycerol 3-phosphate → CMP + H+ + Phosphatidylglycerophosphate (dioctadec-11-enoyl, n-C18:1)  (cytosol)
   Genes: PLHLHKII_02716

63. Phosphatidylglycerol phosphate phosphatase (n-C18:1), EC 3.1.3.27
   H2O + Phosphatidylglycerophosphate (dioctadec-11-enoyl, n-C18:1) → Phosphatidylglycerol (dioctadec-11-enoyl, n-C18:1) + Phosphate  (cytosol)
   Genes: PLHLHKII_00046 or PLHLHKII_01490

64. Glycerophosphodiester phosphodiesterase (Glycerophosphocholine), EC 3.1.4.2, 3.1.4.46
   Sn-Glycero-3-phosphocholine + H2O → Choline + Glycerol 3-phosphate + H+  (periplasm)
   Genes: PLHLHKII_02287

65. Glycerophosphodiester phosphodiesterase (Glycerophosphoserine), EC 3.1.4.46
   Glycerophosphoserine + H2O → Glycerol 3-phosphate + H+ + L-Serine  (cytosol)
   Genes: PLHLHKII_02061

66. Glycerophosphodiester phosphodiesterase (Glycerophosphoserine), EC 3.1.4.46
   Glycerophosphoserine + H2O → Glycerol 3-phosphate + H+ + L-Serine  (periplasm)
   Genes: PLHLHKII_02287

67. Glycerophosphodiester phosphodiesterase (Glycerophosphoinositol), EC 3.1.4.44
   Sn-Glycero-3-phospho-1-inositol + H2O → Glycerol 3-phosphate + H+ + Myo-Inositol  (cytosol)
   Genes: PLHLHKII_02061

68. Glycerophosphodiester phosphodiesterase (Glycerophosphoinositol), EC 3.1.4.44
   Sn-Glycero-3-phospho-1-inositol + H2O → Glycerol 3-phosphate + H+ + Myo-Inositol  (periplasm)
   Genes: PLHLHKII_02287

69. Lysophospholipase L2 (2-acylglycerophosphotidate, n-C12:0), EC 3.1.1.5
   2-dodecanoyl-sn-glycerol 3-phosphate + H2O → Dodecanoate (n-C12:0) + Glycerol 3-phosphate + 2 H+  (cytosol)
   Genes: PLHLHKII_04549

70. Lysophospholipase L2 (2-acylglycerophosphotidate, n-C14:1), EC 3.1.1.5
   2-tetradec-7-enoyl-sn-glycerol 3-phosphate + H2O → Glycerol 3-phosphate + 2 H+ + Tetradecenoate (n-C14:1)  (cytosol)
   Genes: PLHLHKII_04549

71. Lysophospholipase L2 (2-acylglycerophosphotidate, n-C16:1)
   2-hexadec-9-enoyl-sn-glycerol 3-phosphate + H2O → Glycerol 3-phosphate + 2 H+ + Hexadecenoate (n-C16:1)  (cytosol)
   Genes: PLHLHKII_04549

72. Lysophospholipase L2 (2-acylglycerophosphoethanolamine, n-C12:0)
   2-Acyl-sn-glycero-3-phosphoethanolamine (n-C12:0) + H2O → Dodecanoate (n-C12:0) + Sn-Glycero-3-phosphoethanolamine + H+  (cytosol)
   Genes: PLHLHKII_04549

73. Glycerophosphodiester phosphodiesterase (Glycerophosphoethanolamine), EC 3.1.4.2, 3.1.4.46
   Sn-Glycero-3-phosphoethanolamine + H2O → Ethanolamine + Glycerol 3-phosphate + H+  (cytosol)
   Genes: PLHLHKII_02061

74. Lysophospholipase L2 (2-acylglycerophosphoethanolamine, n-C14:1)
   2-Acyl-sn-glycero-3-phosphoethanolamine (n-C14:1) + H2O → Sn-Glycero-3-phosphoethanolamine + H+ + Tetradecenoate (n-C14:1)  (cytosol)
   Genes: PLHLHKII_04549

75. Lysophospholipase L2 (2-acylglycerophosphoethanolamine, n-C16:1)
   2-Acyl-sn-glycero-3-phosphoethanolamine (n-C16:1) + H2O → Sn-Glycero-3-phosphoethanolamine + H+ + Hexadecenoate (n-C16:1)  (cytosol)
   Genes: PLHLHKII_04549

76. Lysophospholipase L2 (2-acylglycerophosphoglycerol, n-C12:0)
   2-Acyl-sn-glycero-3-phosphoglycerol (n-C12:0) + H2O → Dodecanoate (n-C12:0) + Glycerophosphoglycerol + H+  (cytosol)
   Genes: PLHLHKII_04549

77. Glycerophosphodiester phosphodiesterase (Glycerophosphoglycerol), EC 3.1.4.46
   Glycerophosphoglycerol + H2O → Glycerol 3-phosphate + Glycerol + H+  (cytosol)
   Genes: PLHLHKII_02061

78. Lysophospholipase L2 (2-acylglycerophosphoglycerol, n-C14:1)
   2-Acyl-sn-glycero-3-phosphoglycerol (n-C14:1) + H2O → Glycerophosphoglycerol + H+ + Tetradecenoate (n-C14:1)  (cytosol)
   Genes: PLHLHKII_04549

79. Lysophospholipase L2 (2-acylglycerophosphoglycerol, n-C16:1)
   2-Acyl-sn-glycero-3-phosphoglycerol (n-C16:1) + H2O → Glycerophosphoglycerol + H+ + Hexadecenoate (n-C16:1)  (cytosol)
   Genes: PLHLHKII_04549

80. Phosphatidylglycerol phosphate phosphatase (periplasm, n-C14:0), EC 3.1.3.27
   H2O + Phosphatidylglycerophosphate (didodecanoyl, n-C12:0) → Phosphatidylglycerol (didodecanoyl, n-C12:0) + Phosphate  (periplasm)
   Genes: PLHLHKII_00046 or PLHLHKII_01490

81. Cardiolipin synthase (periplasmic, n-C12:0)
   2 Phosphatidylglycerol (didodecanoyl, n-C12:0) ⇌ Cardiolipin (tetradodecanoyl, n-C12:0) + Glycerol  (periplasm)
   Genes: PLHLHKII_00017 or PLHLHKII_00799 or PLHLHKII_01071

82. Cardiolipin hydrolase (periplasm, n-C12:0)
   Cardiolipin (tetradodecanoyl, n-C12:0) + H2O → H+ + 1,2-didodecanoyl-sn-glycerol 3-phosphate + Phosphatidylglycerol (didodecanoyl, n-C12:0)  (periplasm)

83. Phospholipase A1 (phosphatidate, n-C12:0) (periplasm), EC 3.1.1.32
   H2O + 1,2-didodecanoyl-sn-glycerol 3-phosphate → 2-dodecanoyl-sn-glycerol 3-phosphate + Dodecanoate (n-C12:0)  (periplasm)
   Genes: PLHLHKII_04545

84. Phospholipase A2 (phosphatidate, n-C12:0) (periplasm), EC 3.1.1.4
   H2O + 1,2-didodecanoyl-sn-glycerol 3-phosphate → 1-dodecanoyl-sn-glycerol 3-phosphate + Dodecanoate (n-C12:0) + H+  (periplasm)
   Genes: PLHLHKII_04545

85. Lysophospholipase L1 (2-acylglycerophosphotidate, n-C12:0) (periplasm), EC 3.1.1.5
   1-dodecanoyl-sn-glycerol 3-phosphate + H2O → Dodecanoate (n-C12:0) + Glycerol 3-phosphate + H+  (periplasm)
   Genes: PLHLHKII_01394

86. Phospholipase A1 (phosphatidylglycerol, n-C12:0) (periplasm)
   H2O + Phosphatidylglycerol (didodecanoyl, n-C12:0) → 2-Acyl-sn-glycero-3-phosphoglycerol (n-C12:0) + Dodecanoate (n-C12:0) + H+  (periplasm)
   Genes: PLHLHKII_04545

87. Phospholipase A2 (phosphatidylglycerol, n-C12:0) (periplasm)
   H2O + Phosphatidylglycerol (didodecanoyl, n-C12:0) → 1-Acyl-sn-glycero-3-phosphoglycerol (n-C12:0) + Dodecanoate (n-C12:0) + H+  (periplasm)
   Genes: PLHLHKII_04545

88. Lysophospholipase L1 (2-acylglycerophosphoglycerol, n-C12:0) (periplasm)
   1-Acyl-sn-glycero-3-phosphoglycerol (n-C12:0) + H2O → Dodecanoate (n-C12:0) + Glycerophosphoglycerol + H+  (periplasm)
   Genes: PLHLHKII_01394

89. Glycerophosphodiester phosphodiesterase (Glycerophosphoglycerol), EC 3.1.4.46
   Glycerophosphoglycerol + H2O → Glycerol 3-phosphate + Glycerol + H+  (periplasm)
   Genes: PLHLHKII_02287

90. Cardiolipin synthase (periplasmic, n-C14:0)
   2 Phosphatidylglycerol (ditetradecanoyl, n-C14:0) ⇌ Cardiolipin (tetratetradecanoyl, n-C14:0) + Glycerol  (periplasm)
   Genes: PLHLHKII_00017 or PLHLHKII_00799 or PLHLHKII_01071

91. Cardiolipin hydrolase (periplasm, n-C14:0)
   Cardiolipin (tetratetradecanoyl, n-C14:0) + H2O → H+ + 1,2-ditetradecanoyl-sn-glycerol 3-phosphate + Phosphatidylglycerol (ditetradecanoyl, n-C14:0)  (periplasm)

92. Phosphatidate phosphatase (periplasmic, n-C14:0)
   H2O + 1,2-ditetradecanoyl-sn-glycerol 3-phosphate → 1,2-Diacyl-sn-glycerol (ditetradecanoyl, n-C14:0) + Phosphate  (periplasm)
   Genes: PLHLHKII_00046

93. Phospholipase A1 (phosphatidylglycerol, n-C14:0) (periplasm)
   H2O + Phosphatidylglycerol (ditetradecanoyl, n-C14:0) → 2-Acyl-sn-glycero-3-phosphoglycerol (n-C14:0) + H+ + Tetradecanoate (n-C14:0)  (periplasm)
   Genes: PLHLHKII_04545

94. Cardiolipin synthase (periplasmic, n-C14:1)
   2 Phosphatidylglycerol (ditetradec-7-enoyl, n-C14:1) ⇌ Cardiolipin (tetratetradec-7-enoyl, n-C14:1) + Glycerol  (periplasm)
   Genes: PLHLHKII_00017 or PLHLHKII_00799 or PLHLHKII_01071

95. Cardiolipin hydrolase (periplasm, n-C14:1)
   Cardiolipin (tetratetradec-7-enoyl, n-C14:1) + H2O → H+ + 1,2-ditetradec-7-enoyl-sn-glycerol 3-phosphate + Phosphatidylglycerol (ditetradec-7-enoyl, n-C14:1)  (periplasm)

96. Phospholipase A1 (phosphatidate, n-C14:1) (periplasm), EC 3.1.1.32
   H2O + 1,2-ditetradec-7-enoyl-sn-glycerol 3-phosphate → 2-tetradec-7-enoyl-sn-glycerol 3-phosphate + Tetradecenoate (n-C14:1)  (periplasm)
   Genes: PLHLHKII_04545

97. Phospholipase A2 (phosphatidate, n-C14:1) (periplasm), EC 3.1.1.4
   H2O + 1,2-ditetradec-7-enoyl-sn-glycerol 3-phosphate → 1-tetradec-7-enoyl-sn-glycerol 3-phosphate + H+ + Tetradecenoate (n-C14:1)  (periplasm)
   Genes: PLHLHKII_04545

98. Lysophospholipase L1 (2-acylglycerophosphotidate, n-C14:1) (periplasm), EC 3.1.1.5
   1-tetradec-7-enoyl-sn-glycerol 3-phosphate + H2O → Glycerol 3-phosphate + H+ + Tetradecenoate (n-C14:1)  (periplasm)
   Genes: PLHLHKII_01394

99. Phospholipase A1 (phosphatidylglycerol, n-C14:1) (periplasm)
   H2O + Phosphatidylglycerol (ditetradec-7-enoyl, n-C14:1) → 2-Acyl-sn-glycero-3-phosphoglycerol (n-C14:1) + H+ + Tetradecenoate (n-C14:1)  (periplasm)
   Genes: PLHLHKII_04545

100. Phospholipase A2 (phosphatidylglycerol, n-C14:1) (periplasm)
   H2O + Phosphatidylglycerol (ditetradec-7-enoyl, n-C14:1) → 1-Acyl-sn-glycero-3-phosphoglycerol (n-C14:1) + H+ + Tetradecenoate (n-C14:1)  (periplasm)
   Genes: PLHLHKII_04545

101. Lysophospholipase L1 (2-acylglycerophosphoglycerol, n-C14:1) (periplasm)
   1-Acyl-sn-glycero-3-phosphoglycerol (n-C14:1) + H2O → Glycerophosphoglycerol + H+ + Tetradecenoate (n-C14:1)  (periplasm)
   Genes: PLHLHKII_01394

102. Cardiolipin synthase (periplasmic, n-C16:0)
   2 Phosphatidylglycerol (dihexadecanoyl, n-C16:0) ⇌ Cardiolipin (tetrahexadecanoyl, n-C16:0) + Glycerol  (periplasm)
   Genes: PLHLHKII_00017 or PLHLHKII_00799 or PLHLHKII_01071

103. Cardiolipin hydrolase (periplasm, n-C16:0)
   Cardiolipin (tetrahexadecanoyl, n-C16:0) + H2O → H+ + 1,2-dihexadecanoyl-sn-glycerol 3-phosphate + Phosphatidylglycerol (dihexadecanoyl, n-C16:0)  (periplasm)

104. Phosphatidate phosphatase (periplasmic, n-C16:0), EC 3.1.3.4
   H2O + 1,2-dihexadecanoyl-sn-glycerol 3-phosphate → 1,2-Diacyl-sn-glycerol (dihexadecanoyl, n-C16:0) + Phosphate  (periplasm)
   Genes: PLHLHKII_00046

105. Phospholipase A1 (phosphatidylglycerol, n-C16:0) (periplasm)
   H2O + Phosphatidylglycerol (dihexadecanoyl, n-C16:0) → 2-Acyl-sn-glycero-3-phosphoglycerol (n-C16:0) + H+ + Hexadecanoate (n-C16:0)  (periplasm)
   Genes: PLHLHKII_04545

106. Cardiolipin synthase (periplasmic, n-C16:1)
   2 Phosphatidylglycerol (dihexadec-9-enoyl, n-C16:1) ⇌ Cardiolipin (tetrahexadec-9-enoyl, n-C16:1) + Glycerol  (periplasm)
   Genes: PLHLHKII_00017 or PLHLHKII_00799 or PLHLHKII_01071

107. Cardiolipin hydrolase (periplasm, n-C16:1)
   Cardiolipin (tetrahexadec-9-enoyl, n-C16:1) + H2O → H+ + 1,2-dihexadec-9-enoyl-sn-glycerol 3-phosphate + Phosphatidylglycerol (dihexadec-9-enoyl, n-C16:1)  (periplasm)

108. Phospholipase A1 (phosphatidate, n-C16:1) (periplasm)
   H2O + 1,2-dihexadec-9-enoyl-sn-glycerol 3-phosphate → 2-hexadec-9-enoyl-sn-glycerol 3-phosphate + Hexadecenoate (n-C16:1)  (periplasm)
   Genes: PLHLHKII_04545

109. Phospholipase A2 (phosphatidate, n-C16:1) (periplasm)
   H2O + 1,2-dihexadec-9-enoyl-sn-glycerol 3-phosphate → 1-hexadec-9-enoyl-sn-glycerol 3-phosphate + H+ + Hexadecenoate (n-C16:1)  (periplasm)
   Genes: PLHLHKII_04545

110. Lysophospholipase L1 (2-acylglycerophosphotidate, n-C16:1) (periplasm)
   1-hexadec-9-enoyl-sn-glycerol 3-phosphate + H2O → Glycerol 3-phosphate + H+ + Hexadecenoate (n-C16:1)  (periplasm)
   Genes: PLHLHKII_01394

111. Phospholipase A1 (phosphatidylglycerol, n-C16:1) (periplasm)
   H2O + Phosphatidylglycerol (dihexadec-9-enoyl, n-C16:1) → 2-Acyl-sn-glycero-3-phosphoglycerol (n-C16:1) + H+ + Hexadecenoate (n-C16:1)  (periplasm)
   Genes: PLHLHKII_04545

112. Phospholipase A2 (phosphatidylglycerol, n-C16:1) (periplasm)
   H2O + Phosphatidylglycerol (dihexadec-9-enoyl, n-C16:1) → 1-Acyl-sn-glycero-3-phosphoglycerol (n-C16:1) + H+ + Hexadecenoate (n-C16:1)  (periplasm)
   Genes: PLHLHKII_04545

113. Lysophospholipase L1 (2-acylglycerophosphoglycerol, n-C16:1) (periplasm)
   1-Acyl-sn-glycero-3-phosphoglycerol (n-C16:1) + H2O → Glycerophosphoglycerol + H+ + Hexadecenoate (n-C16:1)  (periplasm)
   Genes: PLHLHKII_01394

114. Cardiolipin synthase (periplasmic, n-C18:0)
   2 Phosphatidylglycerol (dioctadecanoyl, n-C18:0) ⇌ Cardiolipin (tetraoctadecanoyl, n-C18:0) + Glycerol  (periplasm)
   Genes: PLHLHKII_00017 or PLHLHKII_00799 or PLHLHKII_01071

115. Cardiolipin hydrolase (periplasm, n-C18:0)
   Cardiolipin (tetraoctadecanoyl, n-C18:0) + H2O → H+ + 1,2-dioctadecanoyl-sn-glycerol 3-phosphate + Phosphatidylglycerol (dioctadecanoyl, n-C18:0)  (periplasm)

116. Phosphatidate phosphatase (periplasmic, n-C18:0)
   H2O + 1,2-dioctadecanoyl-sn-glycerol 3-phosphate → 1,2-Diacyl-sn-glycerol (dioctadecanoyl, n-C18:0) + Phosphate  (periplasm)
   Genes: PLHLHKII_00046

117. Phospholipase A1 (phosphatidylglycerol, n-C18:0) (periplasm)
   H2O + Phosphatidylglycerol (dioctadecanoyl, n-C18:0) → 2-Acyl-sn-glycero-3-phosphoglycerol (n-C18:0) + H+ + Octadecanoate (n-C18:0)  (periplasm)
   Genes: PLHLHKII_04545

118. Cardiolipin synthase (periplasmic, n-C18:1)
   2 Phosphatidylglycerol (dioctadec-11-enoyl, n-C18:1) ⇌ Cardiolipin (tetraoctadec-11-enoyl, n-C18:1) + Glycerol  (periplasm)
   Genes: PLHLHKII_00017 or PLHLHKII_00799 or PLHLHKII_01071

119. Cardiolipin hydrolase (periplasm, n-C18:1)
   Cardiolipin (tetraoctadec-11-enoyl, n-C18:1) + H2O → H+ + 1,2-dioctadec-11-enoyl-sn-glycerol 3-phosphate + Phosphatidylglycerol (dioctadec-11-enoyl, n-C18:1)  (periplasm)

120. Phosphatidate phosphatase (periplasmic, n-C18:1)
   H2O + 1,2-dioctadec-11-enoyl-sn-glycerol 3-phosphate → 1,2-Diacyl-sn-glycerol (dioctadec-11-enoyl, n-C18:1) + Phosphate  (periplasm)
   Genes: PLHLHKII_00046

121. Phospholipase A1 (phosphatidylglycerol, n-C18:1) (periplasm)
   H2O + Phosphatidylglycerol (dioctadec-11-enoyl, n-C18:1) → 2-Acyl-sn-glycero-3-phosphoglycerol (n-C18:1) + H+ + Octadecenoate (n-C18:1)  (periplasm)
   Genes: PLHLHKII_04545

122. Phosphatidylglycerol phosphate phosphatase (periplasm, n-C14:0)
   H2O + Phosphatidylglycerophosphate (ditetradecanoyl, n-C14:0) → Phosphatidylglycerol (ditetradecanoyl, n-C14:0) + Phosphate  (periplasm)
   Genes: PLHLHKII_00046 or PLHLHKII_01490

123. Phosphatidylglycerol phosphate phosphatase (periplasm, n-C14:1)
   H2O + Phosphatidylglycerophosphate (ditetradec-7-enoyl, n-C14:1) → Phosphatidylglycerol (ditetradec-7-enoyl, n-C14:1) + Phosphate  (periplasm)
   Genes: PLHLHKII_00046 or PLHLHKII_01490

124. Phosphatidylglycerol phosphate phosphatase (periplasm, n-C16:0), EC 3.1.3.27
   H2O + Phosphatidylglycerophosphate (dihexadecanoyl, n-C16:0) → Phosphatidylglycerol (dihexadecanoyl, n-C16:0) + Phosphate  (periplasm)
   Genes: PLHLHKII_00046 or PLHLHKII_01490

125. Phosphatidylglycerol phosphate phosphatase (periplasm, n-C16:1), EC 3.1.3.27
   H2O + Phosphatidylglycerophosphate (dihexadec-9-enoyl, n-C16:1) → Phosphatidylglycerol (dihexadec-9-enoyl, n-C16:1) + Phosphate  (periplasm)
   Genes: PLHLHKII_00046 or PLHLHKII_01490

126. Phosphatidylglycerol phosphate phosphatase (periplasm, n-C18:0), EC 3.1.3.27
   H2O + Phosphatidylglycerophosphate (dioctadecanoyl, n-C18:0) → Phosphatidylglycerol (dioctadecanoyl, n-C18:0) + Phosphate  (periplasm)
   Genes: PLHLHKII_00046 or PLHLHKII_01490

127. Phosphatidylglycerol phosphate phosphatase (periplasm, n-C18:1), EC 3.1.3.27
   H2O + Phosphatidylglycerophosphate (dioctadec-11-enoyl, n-C18:1) → Phosphatidylglycerol (dioctadec-11-enoyl, n-C18:1) + Phosphate  (periplasm)
   Genes: PLHLHKII_00046 or PLHLHKII_01490

128. Phospholipase A1 (phosphatidylethanolamine, n-C12:0) (periplasm)
   H2O + Phosphatidylethanolamine (didodecanoyl, n-C12:0) → 2-Acyl-sn-glycero-3-phosphoethanolamine (n-C12:0) + Dodecanoate (n-C12:0) + H+  (periplasm)
   Genes: PLHLHKII_04545

129. Phospholipase A1 (phosphatidylethanolamine, n-C14:0) (periplasm)
   H2O + Phosphatidylethanolamine (ditetradecanoyl, n-C14:0) → 2-Acyl-sn-glycero-3-phosphoethanolamine (n-C14:0) + H+ + Tetradecanoate (n-C14:0)  (periplasm)
   Genes: PLHLHKII_04545

130. Phospholipase A1 (phosphatidylethanolamine, n-C14:1) (periplasm)
   H2O + Phosphatidylethanolamine (ditetradec-7-enoyl, n-C14:1) → 2-Acyl-sn-glycero-3-phosphoethanolamine (n-C14:1) + H+ + Tetradecenoate (n-C14:1)  (periplasm)
   Genes: PLHLHKII_04545

131. Phospholipase A1 (phosphatidylethanolamine, n-C16:0) (periplasm), EC 3.1.1.32
   H2O + Phosphatidylethanolamine (dihexadecanoyl, n-C16:0) → 2-Acyl-sn-glycero-3-phosphoethanolamine (n-C16:0) + H+ + Hexadecanoate (n-C16:0)  (periplasm)
   Genes: PLHLHKII_04545

132. Phospholipase A1 (phosphatidylethanolamine, n-C16:1) (periplasm)
   H2O + Phosphatidylethanolamine (dihexadec-9enoyl, n-C16:1) → 2-Acyl-sn-glycero-3-phosphoethanolamine (n-C16:1) + H+ + Hexadecenoate (n-C16:1)  (periplasm)
   Genes: PLHLHKII_04545

133. Phospholipase A1 (phosphatidylethanolamine, n-C18:0) (periplasm), EC 3.1.1.32
   H2O + Phosphatidylethanolamine (dioctadecanoyl, n-C18:0) → 2-Acyl-sn-glycero-3-phosphoethanolamine (n-C18:0) + H+ + Octadecanoate (n-C18:0)  (periplasm)
   Genes: PLHLHKII_04545

134. Phospholipase A1 (phosphatidylethanolamine, n-C18:1) (periplasm)
   H2O + Phosphatidylethanolamine (dioctadec-11-enoyl, n-C18:1) → 2-Acyl-sn-glycero-3-phosphoethanolamine (n-C18:1) + H+ + Octadecenoate (n-C18:1)  (periplasm)
   Genes: PLHLHKII_04545

135. Phospholipase A2 (phosphatidylethanolamine, n-C12:0) (periplasm)
   H2O + Phosphatidylethanolamine (didodecanoyl, n-C12:0) → 1-Acyl-sn-glycero-3-phosphoethanolamine (n-C12:0) + Dodecanoate (n-C12:0) + H+  (periplasm)
   Genes: PLHLHKII_04545

136. Lysophospholipase L1 (2-acylglycerophosphoethanolamine, n-C12:0) (periplasm)
   1-Acyl-sn-glycero-3-phosphoethanolamine (n-C12:0) + H2O → Dodecanoate (n-C12:0) + Sn-Glycero-3-phosphoethanolamine + H+  (periplasm)
   Genes: PLHLHKII_01394

137. Glycerophosphodiester phosphodiesterase (Glycerophosphoethanolamine), EC 3.1.4.2, 3.1.4.46
   Sn-Glycero-3-phosphoethanolamine + H2O → Ethanolamine + Glycerol 3-phosphate + H+  (periplasm)
   Genes: PLHLHKII_02287

138. Phospholipase A2 (phosphatidylethanolamine, n-C14:1) (periplasm)
   H2O + Phosphatidylethanolamine (ditetradec-7-enoyl, n-C14:1) → 1-Acyl-sn-glycero-3-phosphoethanolamine (n-C14:1) + H+ + Tetradecenoate (n-C14:1)  (periplasm)
   Genes: PLHLHKII_04545

139. Lysophospholipase L1 (2-acylglycerophosphoethanolamine, n-C14:1) (periplasm)
   1-Acyl-sn-glycero-3-phosphoethanolamine (n-C14:1) + H2O → Sn-Glycero-3-phosphoethanolamine + H+ + Tetradecenoate (n-C14:1)  (periplasm)
   Genes: PLHLHKII_01394

140. Phospholipase A2 (phosphatidylethanolamine, n-C16:1) (periplasm)
   H2O + Phosphatidylethanolamine (dihexadec-9enoyl, n-C16:1) → 1-Acyl-sn-glycero-3-phosphoethanolamine (n-C16:1) + H+ + Hexadecenoate (n-C16:1)  (periplasm)
   Genes: PLHLHKII_04545

141. Lysophospholipase L1 (2-acylglycerophosphoethanolamine, n-C16:1) (periplasm)
   1-Acyl-sn-glycero-3-phosphoethanolamine (n-C16:1) + H2O → Sn-Glycero-3-phosphoethanolamine + H+ + Hexadecenoate (n-C16:1)  (periplasm)
   Genes: PLHLHKII_01394

142. CDP-Diacylglycerol pyrophostatase (n-C14:0), EC 3.6.1.26
   CDP-1,2-ditetradecanoylglycerol + H2O → CMP + 2 H+ + 1,2-ditetradecanoyl-sn-glycerol 3-phosphate  (cytosol)
   Genes: PLHLHKII_04165

143. CDP-diacylglycerol synthetase (n-C14:0), EC 2.7.7.41
   CTP + H+ + 1,2-ditetradecanoyl-sn-glycerol 3-phosphate → CDP-1,2-ditetradecanoylglycerol + Diphosphate  (cytosol)
   Genes: PLHLHKII_00126 or PLHLHKII_03170

144. Phosphatidate phosphatase (n-C14:0)
   H2O + 1,2-ditetradecanoyl-sn-glycerol 3-phosphate → 1,2-Diacyl-sn-glycerol (ditetradecanoyl, n-C14:0) + Phosphate  (cytosol)
   Genes: PLHLHKII_00046

145. Diacylglycerol kinase (n-C14:0)
   1,2-Diacyl-sn-glycerol (ditetradecanoyl, n-C14:0) + ATP → ADP + H+ + 1,2-ditetradecanoyl-sn-glycerol 3-phosphate  (cytosol)
   Genes: PLHLHKII_04279

146. CDP-Diacylglycerol pyrophostatase (n-C16:0), EC 3.6.1.26
   CDP-1,2-dihexadecanoylglycerol + H2O → CMP + 2 H+ + 1,2-dihexadecanoyl-sn-glycerol 3-phosphate  (cytosol)
   Genes: PLHLHKII_04165

147. CDP-diacylglycerol synthetase (n-C16:0), EC 2.7.7.41
   CTP + H+ + 1,2-dihexadecanoyl-sn-glycerol 3-phosphate → CDP-1,2-dihexadecanoylglycerol + Diphosphate  (cytosol)
   Genes: PLHLHKII_00126 or PLHLHKII_03170

148. Phosphatidate phosphatase (n-C16:0), EC 3.1.3.4
   H2O + 1,2-dihexadecanoyl-sn-glycerol 3-phosphate → 1,2-Diacyl-sn-glycerol (dihexadecanoyl, n-C16:0) + Phosphate  (cytosol)
   Genes: PLHLHKII_00046

149. Diacylglycerol kinase (n-C16:0), EC 2.7.1.107
   1,2-Diacyl-sn-glycerol (dihexadecanoyl, n-C16:0) + ATP → ADP + H+ + 1,2-dihexadecanoyl-sn-glycerol 3-phosphate  (cytosol)
   Genes: PLHLHKII_02425 or PLHLHKII_04279

150. CDP-Diacylglycerol pyrophostatase (n-C18:0), EC 3.6.1.26
   CDP-1,2-dioctadecanoylglycerol + H2O → CMP + 2 H+ + 1,2-dioctadecanoyl-sn-glycerol 3-phosphate  (cytosol)
   Genes: PLHLHKII_04165

151. CDP-diacylglycerol synthetase (n-C18:0), EC 2.7.7.41
   CTP + H+ + 1,2-dioctadecanoyl-sn-glycerol 3-phosphate → CDP-1,2-dioctadecanoylglycerol + Diphosphate  (cytosol)
   Genes: PLHLHKII_00126 or PLHLHKII_03170

152. Phosphatidate phosphatase (n-C18:0)
   H2O + 1,2-dioctadecanoyl-sn-glycerol 3-phosphate → 1,2-Diacyl-sn-glycerol (dioctadecanoyl, n-C18:0) + Phosphate  (cytosol)
   Genes: PLHLHKII_00046

153. Diacylglycerol kinase (n-C18:0)
   1,2-Diacyl-sn-glycerol (dioctadecanoyl, n-C18:0) + ATP → ADP + H+ + 1,2-dioctadecanoyl-sn-glycerol 3-phosphate  (cytosol)
   Genes: PLHLHKII_04279

154. CDP-Diacylglycerol pyrophostatase (n-C18:1), EC 3.6.1.26
   CDP-1,2-dioctadec-11-enoylglycerol + H2O → CMP + 2 H+ + 1,2-dioctadec-11-enoyl-sn-glycerol 3-phosphate  (cytosol)
   Genes: PLHLHKII_04165

155. CDP-diacylglycerol synthetase (n-C18:1), EC 2.7.7.41
   CTP + H+ + 1,2-dioctadec-11-enoyl-sn-glycerol 3-phosphate → CDP-1,2-dioctadec-11-enoylglycerol + Diphosphate  (cytosol)
   Genes: PLHLHKII_00126 or PLHLHKII_03170

156. Phosphatidate phosphatase (n-C18:1)
   H2O + 1,2-dioctadec-11-enoyl-sn-glycerol 3-phosphate → 1,2-Diacyl-sn-glycerol (dioctadec-11-enoyl, n-C18:1) + Phosphate  (cytosol)
   Genes: PLHLHKII_00046

157. Diacylglycerol kinase (n-C18:1)
   1,2-Diacyl-sn-glycerol (dioctadec-11-enoyl, n-C18:1) + ATP → ADP + H+ + 1,2-dioctadec-11-enoyl-sn-glycerol 3-phosphate  (cytosol)
   Genes: PLHLHKII_04279